Pathway: Metabolic pathways - Bacteroides sp. CACC 737 (part 3 of 3)
KEGG pathway bace01100
Organism: Bacteroides sp. CACC 737 (Prokaryotes > Bacteria > Bacteroidota > Bacteroides)
Derived from the reference map by orthology, which does not show that the pathway is active here.
Only part of this genome's gene assignments is listed here.

Further reactions:
* 1,6-Anhydro-N-acetyl-beta-muramate <=> N-Acetylmuramic acid 6-phosphate. ATP + 1,6-Anhydro-N-acetyl-beta-muramate + H2O <=> ADP + N-Acetylmuramic acid 6-phosphate (R12755, EC 2.7.1.170). Catalysed by anhydro-N-acetylmuramic acid kinase: H1A11_11805.
* Chorismate <=> Prephenate (R01715, EC 5.4.99.5). Catalysed by chorismate mutase: H1A11_12345.
* Phenylpyruvate <=> L-Phenylalanine. L-Phenylalanine + 2-Oxoglutarate <=> Phenylpyruvate + L-Glutamate (R00694, EC 2.6.1.1). Catalysed by aspartate aminotransferase: H1A11_08325.
* CDP-diacylglycerol <=> Phosphatidylserine. CDP-diacylglycerol + L-Serine <=> CMP + Phosphatidylserine (R01800, EC 2.7.8.8). Catalysed by CDP-diacylglycerol---serine O-phosphatidyltransferase: pssA (H1A11_00480).
* O-Acetyl-L-serine + Hydrogen sulfide <=> L-Cysteine. O-Acetyl-L-serine + Hydrogen sulfide <=> L-Cysteine + Acetate (R00897, EC 2.5.1.47). Catalysed by cysteine synthase: cysK (H1A11_01785), cysK (H1A11_15260).
* Starch <=> D-Glucose 1-phosphate. Starch + Orthophosphate <=> Amylose + D-Glucose 1-phosphate (R02111, EC 2.4.1.1). Catalysed by glycogen phosphorylase: glgP (H1A11_10870); pullulanase: pulA (H1A11_02590).
* UDP-N-acetyl-alpha-D-glucosamine <=> UDP-N-acetyl-D-mannosamine (R00420, EC 5.1.3.14). Catalysed by UDP-N-acetylglucosamine 2-epimerase (non-hydrolysing): H1A11_04765.
* Ubiquinone + NADH + H+ => Ubiquinol + NAD+. Ubiquinone + NADH + H+ + 4 H+ <=> Ubiquinol + NAD+ + 4 H+ (R11945, EC 7.1.1.2). Catalysed by NADH-quinone oxidoreductase subunit B: H1A11_00845; NADH-quinone oxidoreductase subunit H: nuoH (H1A11_00835); NADH-quinone oxidoreductase subunit K: nuoK (H1A11_00820); NADH-quinone oxidoreductase subunit L: nuoL (H1A11_00815).
* 2-Oxoadipate <=> Glutaryl-CoA. 2-Oxoadipate + CoA + NAD+ <=> Glutaryl-CoA + CO2 + NADH + H+ (R01933, EC 1.2.1.-). Catalysed by dihydrolipoyl dehydrogenase: lpdA.
* Malonyl-[acyl-carrier protein] + Hexadecanoyl-[acp] <=> 3-Oxostearoyl-[acp]. Hexadecanoyl-[acp] + Malonyl-[acyl-carrier protein] <=> 3-Oxostearoyl-[acp] + Acyl-carrier protein + CO2 (R07762, EC 2.3.1.179). Catalysed by 3-oxoacyl-[acyl-carrier-protein] synthase II: fabF.
* Propanoyl-CoA <=> Propanoyl phosphate. Propanoyl-CoA + Orthophosphate <=> Propanoyl phosphate + CoA (R00921, EC 2.3.1.8). Catalysed by phosphate acetyltransferase: pta.
* L-Glutamate <=> L-Glutamine. L-Glutamine + H2O <=> L-Glutamate + Ammonia (R00256, EC 6.3.5.5). Catalysed by carbamoyl-phosphate synthase large subunit: carB; carbamoyl-phosphate synthase small subunit: carA.
* 2-Oxoglutaramate <=> 2-Oxoglutarate. 2-Oxoglutaramate + H2O <=> 2-Oxoglutarate + Ammonia (R00269, EC 3.5.1.3). Catalysed by omega-amidase: H1A11_03635.
* L-Glutamate <=> D-Glutamate (R00260, EC 5.1.1.3). Catalysed by glutamate racemase: murI (H1A11_13600).
* 2-Oxoglutarate <=> L-Glutamate. 2 L-Glutamate + NADP+ <=> L-Glutamine + 2-Oxoglutarate + NADPH + H+ (R00114, EC 1.4.1.13). Catalysed by glutamate synthase (NADPH) large chain: gltB.
* (4R)-4-Hydroxy-2-oxoglutarate <=> L-erythro-4-Hydroxyglutamate. L-erythro-4-Hydroxyglutamate + 2-Oxoglutarate <=> (4R)-4-Hydroxy-2-oxoglutarate + L-Glutamate (R05052, EC 2.6.1.1). Catalysed by aspartate aminotransferase: H1A11_08325.
* Pyridoxine <=> Pyridoxine phosphate. ATP + Pyridoxine <=> ADP + Pyridoxine phosphate (R01909, EC 2.7.1.35). Catalysed by pyridoxine kinase: H1A11_02705.
* Glycine <=> L-2-Amino-3-oxobutanoic acid. Acetyl-CoA + Glycine <=> CoA + L-2-Amino-3-oxobutanoic acid (R00371, EC 2.3.1.29). Catalysed by glycine C-acetyltransferase: kbl (H1A11_09280).
* Ammonia <=> Hydroxylamine. Ammonia + NAD+ + H2O <=> Hydroxylamine + NADH + H+ (R00143, EC 1.7.99.1). Catalysed by hydroxylamine reductase: hcp (H1A11_09410).
* Acetate <=> Acetyl adenylate. ATP + Acetate <=> Diphosphate + Acetyl adenylate (R00316, EC 6.2.1.1). Catalysed by acetyl-CoA synthetase: H1A11_13525.
* Acetyl adenylate <=> Acetyl-CoA. Acetyl adenylate + CoA <=> AMP + Acetyl-CoA (R00236, EC 6.2.1.1). Catalysed by acetyl-CoA synthetase: H1A11_13525.
* Pyruvate <=> Acetyl-CoA. Acetyl-CoA + Formate <=> CoA + Pyruvate (R00212, EC 2.3.1.54). Catalysed by formate C-acetyltransferase: pflB (H1A11_10035).
* Pyruvate <=> (R)-Lactate. (R)-Lactate + Acceptor <=> Pyruvate + Reduced acceptor (R00297, EC 1.1.99.6). Catalysed by D-lactate dehydrogenase: H1A11_13885.
* Pyruvate <=> L-Cysteine. L-Cysteine + H2O <=> Hydrogen sulfide + Pyruvate + Ammonia (R00782, EC 4.4.1.13). Catalysed by cysteine-S-conjugate beta-lyase: H1A11_05500.
* L-Cystine <=> Thiocysteine. L-Cystine + H2O <=> Pyruvate + Ammonia + Thiocysteine (R02408, EC 4.4.1.13). Catalysed by cysteine-S-conjugate beta-lyase: H1A11_05500.
* L-Cysteate <=> 3-Sulfopyruvate. L-Cysteate + 2-Oxoglutarate <=> 3-Sulfopyruvate + L-Glutamate (R02433, EC 2.6.1.1). Catalysed by aspartate aminotransferase: H1A11_08325.
* 3-Sulfinylpyruvate <=> 3-Sulfino-L-alanine. 3-Sulfino-L-alanine + 2-Oxoglutarate <=> 3-Sulfinylpyruvate + L-Glutamate (R02619, EC 2.6.1.1). Catalysed by aspartate aminotransferase: H1A11_08325.
* 3-Sulfino-L-alanine <=> Sulfur dioxide. 3-Sulfino-L-alanine <=> L-Alanine + Sulfur dioxide (R00863, EC 4.1.1.12). Catalysed by aspartate 4-decarboxylase: aspD (H1A11_03265).
* Mercaptopyruvate <=> L-Cysteine. L-Cysteine + 2-Oxoglutarate <=> Mercaptopyruvate + Glutamate (R00896, EC 2.6.1.1). Catalysed by aspartate aminotransferase: H1A11_08325.
* Phosphoenolpyruvate <=> Pyruvate. Nucleoside triphosphate + Pyruvate <=> NDP + Phosphoenolpyruvate (R02320, EC 2.7.1.40). Catalysed by pyruvate kinase: pyk.
* Oxaloacetate <=> L-Aspartate. L-Aspartate + H2O + Oxygen <=> Oxaloacetate + Ammonia + Hydrogen peroxide (R00357, EC 1.4.3.16). Catalysed by L-aspartate oxidase: nadB.
* Oxaloacetate <=> Pyruvate. Oxaloacetate + 2 Sodium cation <=> Pyruvate + CO2 + 2 Sodium cation (R12212, EC 7.2.4.2). Catalysed by carboxybiotin decarboxylase: H1A11_15105.
* 2-Oxoglutarate <=> Succinyl-CoA. 2-Oxoglutarate + CoA + NAD+ <=> Succinyl-CoA + CO2 + NADH + H+ (R08549, EC 1.2.1.105). Catalysed by dihydrolipoyl dehydrogenase: lpdA.
* Mandelonitrile <=> Prunasin. Prunasin + H2O <=> Mandelonitrile + D-Glucose (R02558, EC 3.2.1.21). Catalysed by beta-glucosidase: bglX (H1A11_14115), H1A11_15945, H1A11_16295, H1A11_16700.
* Prunasin <=> Amygdalin. Prunasin + D-Glucose <=> Amygdalin + H2O (R02985, EC 3.2.1.21). Catalysed by beta-glucosidase: bglX, H1A11_15945, H1A11_16295, H1A11_16700.
* Quercetin <=> Isoquercitrin. Isoquercitrin + H2O <=> Quercetin + beta-D-Glucose (R13065, EC 3.2.1.21). Catalysed by beta-glucosidase: bglX, H1A11_15945, H1A11_16295, H1A11_16700.
* Glycerone phosphate <=> Methylglyoxal. Glycerone phosphate <=> Methylglyoxal + Orthophosphate (R01016, EC 4.2.3.3). Catalysed by methylglyoxal synthase: H1A11_12005.
* GTP <=> Guanosine 3'-diphosphate 5'-triphosphate. ATP + GTP <=> AMP + Guanosine 3'-diphosphate 5'-triphosphate (R00429, EC 2.7.6.5). Catalysed by GTP diphosphokinase / guanosine-3',5'-bis(diphosphate) 3'-diphosphatase: H1A11_00645.
* Guanosine 3',5'-bis(diphosphate) <=> GDP. Guanosine 3',5'-bis(diphosphate) + H2O <=> GDP + Diphosphate (R00336, EC 3.1.7.2). Catalysed by GTP diphosphokinase / guanosine-3',5'-bis(diphosphate) 3'-diphosphatase: H1A11_00645.
* GDP <=> GTP. GTP + Pyruvate <=> GDP + Phosphoenolpyruvate (R00430, EC 2.7.1.40). Catalysed by pyruvate kinase: pyk.
* Guanine <=> GMP. GMP + Diphosphate <=> Guanine + 5-Phospho-alpha-D-ribose 1-diphosphate (R01229, EC 2.4.2.22, 2.4.2.8). Catalysed by hypoxanthine phosphoribosyltransferase: hpt (H1A11_01280); xanthine phosphoribosyltransferase: xpt (H1A11_04845).
* Xanthine <=> Xanthosine 5'-phosphate. Xanthosine 5'-phosphate + Diphosphate <=> Xanthine + 5-Phospho-alpha-D-ribose 1-diphosphate (R02142, EC 2.4.2.22, 2.4.2.8). Catalysed by hypoxanthine phosphoribosyltransferase: hpt; xanthine phosphoribosyltransferase: xpt.
* Xanthosine 5'-phosphate <=> Xanthosine. Xanthosine 5'-phosphate + H2O <=> Xanthosine + Orthophosphate (R02719, EC 3.1.3.5). Catalysed by 5'-nucleotidase: H1A11_13410; 5'/3'-nucleotidase: surE.
* Deoxyguanosine <=> dGMP. dGMP + H2O <=> Deoxyguanosine + Orthophosphate (R01968, EC 3.1.3.5). Catalysed by 5'-nucleotidase: H1A11_13410; 5'/3'-nucleotidase: surE.
* Tetrahydrofolate <=> 10-Formyltetrahydrofolate. 10-Formyltetrahydrofolate + H2O <=> Formate + Tetrahydrofolate (R00944, EC 3.5.1.10). Catalysed by formyltetrahydrofolate deformylase: purU (H1A11_09325).
* Tetrahydrofolate <=> Folinic acid. Folinic acid + L-Glutamate <=> Tetrahydrofolate + N-Formyl-L-glutamate (R03189, EC 2.1.2.5). Catalysed by glutamate formiminotransferase / 5-formyltetrahydrofolate cyclo-ligase: ftcD.
* Folinic acid <=> 5,10-Methenyltetrahydrofolate. ATP + Folinic acid + H+ <=> ADP + Orthophosphate + 5,10-Methenyltetrahydrofolate (R02301, EC 6.3.3.2). Catalysed by glutamate formiminotransferase / 5-formyltetrahydrofolate cyclo-ligase: ftcD.
* Tetrahydrofolate <=> 5,10-Methenyltetrahydrofolate. 5'-Phosphoribosylglycinamide + 5,10-Methenyltetrahydrofolate + H2O <=> 5'-Phosphoribosyl-N-formylglycinamide + Tetrahydrofolate (R04326, EC 2.1.2.2). Catalysed by phosphoribosylglycinamide formyltransferase 1: purN.
* Adenosine <=> Adenine. Adenosine + Orthophosphate <=> Adenine + alpha-D-Ribose 1-phosphate (R01561, EC 2.4.2.1). Catalysed by purine-nucleoside/S-methyl-5'-thioadenosine phosphorylase / adenosine deaminase: pgeF.
* dATP <=> dADP. dATP + Pyruvate <=> dADP + Phosphoenolpyruvate (R01138, EC 2.7.1.40). Catalysed by pyruvate kinase: pyk.
* dAMP <=> Deoxyadenosine. dAMP + H2O <=> Deoxyadenosine + Orthophosphate (R02088, EC 3.1.3.5). Catalysed by 5'-nucleotidase: H1A11_13410; 5'/3'-nucleotidase: surE.
* IMP <=> Hypoxanthine. IMP + Diphosphate <=> Hypoxanthine + 5-Phospho-alpha-D-ribose 1-diphosphate (R01132, EC 2.4.2.8). Catalysed by hypoxanthine phosphoribosyltransferase: hpt.
* Dimethylallyl diphosphate <=> tRNA containing 6-isopentenyladenosine. Dimethylallyl diphosphate + tRNA adenine <=> Diphosphate + tRNA containing 6-isopentenyladenosine (R01122, EC 2.5.1.75). Catalysed by tRNA dimethylallyltransferase: miaA (H1A11_01175), miaA (H1A11_01660).
* 2-Oxobutanoate <=> Propanoyl-CoA. 2-Oxobutanoate + CoA <=> Propanoyl-CoA + Formate (R06987, EC 2.3.1.54). Catalysed by formate C-acetyltransferase: pflB.
* alpha-D-Glucose <=> D-Fructose (R00878, EC 5.3.1.5). Catalysed by xylose isomerase: xylA (H1A11_06620).
* D-Fructose <=> D-Fructose 6-phosphate. ATP + D-Fructose <=> ADP + D-Fructose 6-phosphate (R00760, EC 2.7.1.4). Catalysed by fructokinase: H1A11_16255.
* D-Fructose 1-phosphate <=> Glycerone phosphate. D-Fructose 1-phosphate <=> Glycerone phosphate + D-Glyceraldehyde (R02568, EC 4.1.2.13). Catalysed by fructose-bisphosphate aldolase, class II: H1A11_03205.
* alpha-D-Glucose <=> beta-D-Glucose (R01602, EC 5.1.3.3). Catalysed by aldose 1-epimerase: H1A11_12685.
* beta-D-Glucose <=> beta-D-Glucose 6-phosphate. ATP + beta-D-Glucose <=> ADP + beta-D-Glucose 6-phosphate (R01600, EC 2.7.1.2). Catalysed by glucokinase: H1A11_13425.
* CTP <=> CMP. CTP + H2O <=> CMP + Diphosphate (R00515, EC 3.6.1.-). Catalysed by nucleoside triphosphate pyrophosphatase: maf (H1A11_02235).
* CMP <=> Cytidine. CMP + H2O <=> Cytidine + Orthophosphate (R00511, EC 3.1.3.5). Catalysed by 5'-nucleotidase: H1A11_13410; 5'/3'-nucleotidase: surE.
* Cytidine <=> Uridine. Cytidine + H2O <=> Uridine + Ammonia (R01878, EC 3.5.4.5). Catalysed by cytidine deaminase: cdd (H1A11_08400).
* Glutaconyl-1-CoA <=> Crotonoyl-CoA. Glutaconyl-1-CoA <=> Crotonoyl-CoA + CO2 (R03028, EC 1.3.8.6, 7.2.4.5). Catalysed by carboxybiotin decarboxylase: H1A11_15105.
* Chitin <=> N-Acetyl-D-glucosamine. Chitin + H2O <=> N-Acetyl-D-glucosamine + Chitin (R01206, EC 3.2.1.14). Catalysed by chitinase: H1A11_09465.
* Chitin <=> Chitobiose. Chitin + H2O <=> Chitobiose + Chitin (R02334, EC 3.2.1.14). Catalysed by chitinase: H1A11_09465.
* Hydroxyproline <=> L-1-Pyrroline-3-hydroxy-5-carboxylate. Hydroxyproline + NAD+ <=> L-1-Pyrroline-3-hydroxy-5-carboxylate + NADH + H+ (R03291, EC 1.5.1.2). Catalysed by pyrroline-5-carboxylate reductase: proC.
* Hydroxyproline <=> L-1-Pyrroline-3-hydroxy-5-carboxylate. Hydroxyproline + NADP+ <=> L-1-Pyrroline-3-hydroxy-5-carboxylate + NADPH + H+ (R03293, EC 1.5.1.2). Catalysed by pyrroline-5-carboxylate reductase: proC.
* UMP <=> UTP. UTP + H2O <=> UMP + Diphosphate (R00662, EC 3.6.1.-). Catalysed by nucleoside triphosphate pyrophosphatase: maf.
* UMP <=> Uridine. UMP + H2O <=> Uridine + Orthophosphate (R00963, EC 3.1.3.5). Catalysed by 5'-nucleotidase: H1A11_13410; 5'/3'-nucleotidase: surE.
* UMP <=> Uracil. UMP + Diphosphate <=> Uracil + 5-Phospho-alpha-D-ribose 1-diphosphate (R00966, EC 2.4.2.9). Catalysed by uracil phosphoribosyltransferase: upp (H1A11_14840).
* Thiamin diphosphate <=> Thiamin monophosphate. Thiamin diphosphate + H2O <=> Thiamin monophosphate + Orthophosphate (R00615, EC 3.6.1.-). Catalysed by ribosome biogenesis GTPase / thiamine phosphate phosphatase: rsgA.
* 2-Polyprenyl-6-methoxy-1,4-benzoquinone <=> 2-Polyprenyl-3-methyl-6-methoxy-1,4-benzoquinone. 2-Polyprenyl-6-methoxy-1,4-benzoquinone + S-Adenosyl-L-methionine <=> 2-Polyprenyl-3-methyl-6-methoxy-1,4-benzoquinone + S-Adenosyl-L-homocysteine (R08774). Catalysed by demethylmenaquinone methyltransferase / 2-methoxy-6-polyprenyl-1,4-benzoquinol methylase: ubiE.
* Undecaprenyl-diphospho-N-acetylmuramoyl-L-alanyl-D-glutamyl-meso-2,6-diaminopimeloyl-D-alanyl-D-alanine <=> Undecaprenyl-diphospho-N-acetylmuramoyl-(N-acetylglucosamine)-L-alanyl-D-glutamyl-meso-2,6-diaminopimeloyl-D-alanyl-D-alanine. Undecaprenyl-diphospho-N-acetylmuramoyl-L-alanyl-D-glutamyl-meso-2,6-diaminopimeloyl-D-alanyl-D-alanine + UDP-N-acetyl-alpha-D-glucosamine <=> Undecaprenyl-diphospho-N-acetylmuramoyl-(N-acetylglucosamine)-L-alanyl-D-glutamyl-meso-2,6-diaminopimeloyl-D-alanyl-D-alanine + UDP (R05032, EC 2.4.1.227). Catalysed by UDP-N-acetylglucosamine--N-acetylmuramyl-(pentapeptide) pyrophosphoryl-undecaprenol N-acetylglucosamine transferase: murG (H1A11_14290).
* Sucrose <=> D-Glucose + D-Fructose. Sucrose + H2O <=> D-Fructose + D-Glucose (R00801, EC 3.2.1.20, 3.2.1.26). Catalysed by alpha-glucosidase: H1A11_13120; beta-fructofuranosidase: H1A11_01945.
* Cellobiose <=> D-Glucose. Cellobiose + H2O <=> 2 D-Glucose (R00306, EC 3.2.1.21). Catalysed by beta-glucosidase: bglX, H1A11_15945, H1A11_16295, H1A11_16700.
* Cellulose <=> Cellodextrin. Cellulose + H2O <=> Cellulose + Cellodextrin (R11307, EC 3.2.1.4). Catalysed by endoglucanase: H1A11_13350.
* Cellodextrin <=> Cellobiose. Cellodextrin + (n-2) H2O <=> (n-2) D-Glucose + Cellobiose (R02887, EC 3.2.1.21). Catalysed by beta-glucosidase: bglX, H1A11_15945, H1A11_16295, H1A11_16700.
* Cellodextrin <=> Cellobiose (R11308, EC 3.2.1.4). Catalysed by endoglucanase: H1A11_13350.
* beta-D-Glucoside <=> D-Glucose. beta-D-Glucoside + H2O <=> D-Glucose + ROH (R03527, EC 3.2.1.21). Catalysed by beta-glucosidase: bglX, H1A11_15945, H1A11_16295, H1A11_16700.
* L-Arabinose <=> L-Ribulose (R01761, EC 5.3.1.4). Catalysed by L-arabinose isomerase: araA (H1A11_03795).
* Nicotinate D-ribonucleotide <=> Nicotinate. Nicotinate D-ribonucleotide + Diphosphate + ADP + Orthophosphate <=> Nicotinate + 5-Phospho-alpha-D-ribose 1-diphosphate + ATP + H2O + H+ (R01724, EC 6.3.4.21). Catalysed by nicotinate phosphoribosyltransferase: pncB (H1A11_06045).
* Nicotinate D-ribonucleotide <=> Deamino-NAD+. Deamino-NAD+ + H2O <=> AMP + Nicotinate D-ribonucleotide (R03004, EC 3.6.1.22). Catalysed by NAD+ diphosphatase: nudC (H1A11_08825).
* Nicotinate D-ribonucleotide <=> Nicotinate D-ribonucleoside. Nicotinate D-ribonucleotide + H2O <=> Nicotinate D-ribonucleoside + Orthophosphate (R03346, EC 3.1.3.5). Catalysed by 5'-nucleotidase: H1A11_13410; 5'/3'-nucleotidase: surE.
* dGDP <=> dGTP. dGTP + Pyruvate <=> dGDP + Phosphoenolpyruvate (R01858, EC 2.7.1.40). Catalysed by pyruvate kinase: pyk.
* dGDP <=> dGMP. ATP + dGMP <=> ADP + dGDP (R02090, EC 2.7.4.8). Catalysed by guanylate kinase: gmk.
* 1,4-beta-D-Mannan <=> D-Mannose. 1,4-beta-D-Mannan + (n-1) H2O <=> n D-Mannose (R01332, EC 3.2.1.78). Catalysed by mannan endo-1,4-beta-mannosidase: H1A11_13355.
* L-Alanine <=> Pyruvate. L-Alanine + NAD+ + H2O <=> Pyruvate + Ammonia + NADH + H+ (R00396, EC 1.4.1.1). Catalysed by alanine dehydrogenase: ald (H1A11_08845).
* L-Alanine <=> L-Aspartate. L-Aspartate <=> L-Alanine + CO2 (R00397, EC 4.1.1.12). Catalysed by aspartate 4-decarboxylase: aspD.
* Pyridoxal phosphate <=> Pyridoxamine phosphate. Pyridoxamine phosphate + H2O + Oxygen <=> Pyridoxal phosphate + Ammonia + Hydrogen peroxide (R00277, EC 1.4.3.5). Catalysed by pyridoxamine 5'-phosphate oxidase: pdxH.
* Pyridoxamine phosphate <=> Pyridoxamine. ATP + Pyridoxamine <=> ADP + Pyridoxamine phosphate (R02493, EC 2.7.1.35). Catalysed by pyridoxine kinase: H1A11_02705.
* O-Phospho-L-serine <=> L-Cysteine. O-Phospho-L-serine + Hydrogen sulfide <=> L-Cysteine + Orthophosphate (R07274, EC 2.5.1.47). Catalysed by cysteine synthase: cysK.
* Androstenedione <=> 5alpha-Androstane-3,17-dione. 5alpha-Androstane-3,17-dione + NADP+ <=> Androstenedione + NADPH + H+ (R10242, EC 1.3.1.22). Catalysed by 3-oxo-5-alpha-steroid 4-dehydrogenase 1: H1A11_11730.
* dTTP <=> dTMP. dTTP + H2O <=> dTMP + Diphosphate (R11323, EC 3.6.1.-). Catalysed by nucleoside triphosphate pyrophosphatase: maf.
* Thymidine <=> dTMP. dTMP + H2O <=> Thymidine + Orthophosphate (R01569, EC 3.1.3.5). Catalysed by 5'-nucleotidase: H1A11_13410; 5'/3'-nucleotidase: surE.
* 7,8-Diaminononanoate <=> 8-Amino-7-(carboxyamino)nonanoate. 7,8-Diaminononanoate + CO2 <=> 8-Amino-7-(carboxyamino)nonanoate (R12933, EC 6.3.3.3). Catalysed by dethiobiotin synthetase: bioD.
* Starch <=> Dextrin. Starch <=> Dextrin + Maltose (R02112, EC 3.2.1.1). Catalysed by alpha-amylase: H1A11_01450.
* Maltodextrin <=> Maltose. Maltodextrin + H2O <=> Maltose (R11262, EC 3.2.1.1). Catalysed by alpha-amylase: H1A11_01450.
* Maltose <=> D-Glucose. Maltose + H2O <=> 2 D-Glucose (R00028, EC 3.2.1.20). Catalysed by alpha-glucosidase: H1A11_13120.
* Naringenin <=> Naringenin 7-O-beta-D-glucoside. Naringenin 7-O-beta-D-glucoside + H2O <=> Naringenin + beta-D-Glucose (R13081, EC 3.2.1.21). Catalysed by beta-glucosidase: bglX, H1A11_15945, H1A11_16295, H1A11_16700.
* (S)-4-Hydroxymandelonitrile <=> Dhurrin. Dhurrin + H2O <=> (S)-4-Hydroxymandelonitrile + beta-D-Glucose (R10035, EC 3.2.1.21). Catalysed by beta-glucosidase: bglX, H1A11_15945, H1A11_16295, H1A11_16700.
* Propanoate <=> Propanoyl-CoA. ATP + Propanoate + CoA <=> AMP + Diphosphate + Propanoyl-CoA (R00925, EC 6.2.1.1). Catalysed by acetyl-CoA synthetase: H1A11_13525.
* Propanoate <=> Propanoyl phosphate. ATP + Propanoate <=> ADP + Propanoyl phosphate (R01353, EC 2.7.2.1). Catalysed by acetate kinase: H1A11_13700.
* D-Tagatose 6-phosphate <=> D-Tagatose 1,6-bisphosphate. D-Tagatose 6-phosphate + ATP <=> D-Tagatose 1,6-bisphosphate + ADP (R03236, EC 2.7.1.11). Catalysed by 6-phosphofructokinase 1: pfkA.
* D-Tagatose 6-phosphate <=> D-Tagatose 1,6-bisphosphate. CTP + D-Tagatose 6-phosphate <=> CDP + D-Tagatose 1,6-bisphosphate (R03237, EC 2.7.1.11). Catalysed by 6-phosphofructokinase 1: pfkA.
* D-Tagatose 6-phosphate <=> D-Tagatose 1,6-bisphosphate. UTP + D-Tagatose 6-phosphate <=> UDP + D-Tagatose 1,6-bisphosphate (R03238, EC 2.7.1.11). Catalysed by 6-phosphofructokinase 1: pfkA.
* D-Tagatose 6-phosphate <=> D-Tagatose 1,6-bisphosphate. ITP + D-Tagatose 6-phosphate <=> IDP + D-Tagatose 1,6-bisphosphate (R03239, EC 2.7.1.11). Catalysed by 6-phosphofructokinase 1: pfkA.
* N1-[(S)-3-amino-3-carboxypropyl]agmatine <=> N1-(3-Aminopropyl)agmatine. N1-[(S)-3-amino-3-carboxypropyl]agmatine <=> N1-(3-Aminopropyl)agmatine + CO2 (R13284, EC 4.1.1.127). Catalysed by carboxyaminopropylagmatine decarboxylase: nspC (H1A11_05060).
* 3'-Phosphoadenylyl sulfate <=> Adenylyl sulfate. 3'-Phosphoadenylyl sulfate + H2O <=> Adenylyl sulfate + Orthophosphate (R00508, EC 3.1.3.7). Catalysed by 3'(2'), 5'-bisphosphate nucleotidase: cysQ (H1A11_03870).
* D-Galactose <=> D-Tagatose (R13545, EC 5.3.1.4). Catalysed by L-arabinose isomerase: araA.
* Lactose <=> alpha-D-Glucose + D-Galactose. Lactose + H2O <=> alpha-D-Glucose + D-Galactose (R01678, EC 3.2.1.23). Catalysed by beta-galactosidase: H1A11_02170, H1A11_13370, H1A11_14385.
* Raffinose <=> Sucrose. Raffinose + H2O <=> D-Galactose + Sucrose (R01103, EC 3.2.1.22). Catalysed by alpha-galactosidase: H1A11_12455.
* Raffinose <=> Melibiose. Raffinose + H2O <=> Melibiose + D-Fructose (R02410, EC 3.2.1.26). Catalysed by beta-fructofuranosidase: H1A11_01945.
* Melibiose <=> D-Glucose. Melibiose + H2O <=> D-Galactose + D-Glucose (R01101, EC 3.2.1.22). Catalysed by alpha-galactosidase: H1A11_12455.
* Stachyose <=> D-Gal alpha 1->6D-Gal alpha 1->6D-Glucose. Stachyose + H2O <=> D-Gal alpha 1->6D-Gal alpha 1->6D-Glucose + D-Fructose (R03635, EC 3.2.1.26). Catalysed by beta-fructofuranosidase: H1A11_01945.
* D-Gal alpha 1->6D-Gal alpha 1->6D-Glucose <=> D-Galactose. D-Gal alpha 1->6D-Gal alpha 1->6D-Glucose + H2O <=> D-Galactose + Melibiose (R05549, EC 3.2.1.22). Catalysed by alpha-galactosidase: H1A11_12455.
* Raffinose <=> Stachyose. Stachyose + H2O <=> Raffinose + D-Galactose (R03634, EC 3.2.1.22). Catalysed by alpha-galactosidase: H1A11_12455.
* sn-Glycerol 3-phosphate <=> Glycerol. ATP + Glycerol <=> ADP + sn-Glycerol 3-phosphate (R00847, EC 2.7.1.30). Catalysed by glycerol kinase: glpK (H1A11_13955).
* N-Acetyl-D-glucosamine 6-phosphate <=> N-Acetylmuramic acid 6-phosphate. (R)-Lactate + N-Acetyl-D-glucosamine 6-phosphate <=> N-Acetylmuramic acid 6-phosphate + H2O (R08555, EC 4.2.1.126). Catalysed by N-acetylmuramic acid 6-phosphate etherase: murQ (H1A11_13900).
* Lactosylceramide <=> Globotriaosylceramide. H2O + Globotriaosylceramide <=> D-Galactose + Lactosylceramide (R05961, EC 3.2.1.22). Catalysed by alpha-galactosidase: H1A11_12455.
* Cardiolipin <=> Phosphatidylglycerol. 2 Phosphatidylglycerol <=> Cardiolipin + Glycerol (R07390, EC 2.7.8.-). Catalysed by cardiolipin synthase A/B: cls (H1A11_00600), cls (H1A11_11630).
* D-Glucose 6-phosphate <=> D-Glucose. ATP + D-Glucose <=> ADP + D-Glucose 6-phosphate (R00299, EC 2.7.1.2). Catalysed by glucokinase: H1A11_13425.
* Lactosylceramide <=> Glucosylceramide. Lactosylceramide + H2O <=> Glucosylceramide + D-Galactose (R03355, EC 3.2.1.23). Catalysed by beta-galactosidase: H1A11_02170, H1A11_13370, H1A11_14385.
* Cys-Gly <=> Glycine + L-Cysteine. Cys-Gly + H2O <=> L-Cysteine + Glycine (R00899, EC 3.4.13.-). Catalysed by dipeptidase D: H1A11_00740.
* R-S-Cysteinylglycine <=> S-Substituted L-cysteine. R-S-Cysteinylglycine + H2O <=> S-Substituted L-cysteine + Glycine (R04951, EC 3.4.13.-). Catalysed by dipeptidase D: H1A11_00740.
* L-Asparagine <=> L-Aspartate. ATP + L-Aspartate + Ammonia <=> AMP + Diphosphate + L-Asparagine (R00483, EC 6.3.1.1). Catalysed by aspartate--ammonia ligase: H1A11_11905.
* L-Asparagine <=> L-Aspartate. ATP + L-Aspartate + L-Glutamine + H2O <=> AMP + Diphosphate + L-Asparagine + L-Glutamate (R00578, EC 6.3.5.4). Catalysed by asparagine synthase (glutamine-hydrolysing): asnB (H1A11_07750), H1A11_08090.
* D-Ribose <=> D-Ribose 5-phosphate. ATP + D-Ribose <=> ADP + D-Ribose 5-phosphate (R01051, EC 2.7.1.15). Catalysed by ribokinase: rbsK (H1A11_03475).
* Butanoylphosphate <=> Butanoyl-CoA. Butanoyl-CoA + Orthophosphate <=> CoA + Butanoylphosphate (R01174, EC 2.3.1.19). Catalysed by phosphate butyryltransferase: H1A11_14400.
* 2-Oxosuccinamate <=> Oxaloacetate. 2-Oxosuccinamate + H2O <=> Oxaloacetate + Ammonia (R00348, EC 3.5.1.3). Catalysed by omega-amidase: H1A11_03635.
* D-Xylose <=> D-Xylulose (R01432, EC 5.3.1.5). Catalysed by xylose isomerase: xylA.
* Deoxycytidine <=> dCMP. dCMP + H2O <=> Deoxycytidine + Orthophosphate (R01664, EC 3.1.3.5). Catalysed by 5'-nucleotidase: H1A11_13410; 5'/3'-nucleotidase: surE.
* Butanoylphosphate <=> Butanoic acid. ATP + Butanoic acid <=> ADP + Butanoylphosphate (R01688, EC 2.7.2.7). Catalysed by butyrate kinase: buk (H1A11_14395).
* Pyridoxal <=> Pyridoxamine. Pyridoxamine + H2O + Oxygen <=> Pyridoxal + Ammonia + Hydrogen peroxide (R01710, EC 1.4.3.5). Catalysed by pyridoxamine 5'-phosphate oxidase: pdxH.
* Pyridoxal <=> Pyridoxine. Pyridoxine + Oxygen <=> Pyridoxal + Hydrogen peroxide (R01711, EC 1.4.3.5). Catalysed by pyridoxamine 5'-phosphate oxidase: pdxH.
* (R)-S-Lactoylglutathione <=> (R)-Lactate. (R)-S-Lactoylglutathione + H2O <=> Glutathione + (R)-Lactate (R01736, EC 3.1.2.6). Catalysed by hydroxyacylglutathione hydrolase: H1A11_04515.
* O-Acetyl-L-homoserine <=> L-Homoserine. Acetyl-CoA + L-Homoserine <=> CoA + O-Acetyl-L-homoserine (R01776, EC 2.3.1.31). Catalysed by homoserine O-succinyltransferase/O-acetyltransferase: metA.
* 5alpha-Pregnane-3,20-dione <=> Progesterone. 5alpha-Pregnane-3,20-dione + NADP+ <=> Progesterone + NADPH + H+ (R02208, EC 1.3.1.22). Catalysed by 3-oxo-5-alpha-steroid 4-dehydrogenase 1: H1A11_11730.
* Nicotinamide-beta-riboside <=> Nicotinamide D-ribonucleotide. Nicotinamide D-ribonucleotide + H2O <=> Nicotinamide-beta-riboside + Orthophosphate (R02323, EC 3.1.3.5). Catalysed by 5'-nucleotidase: H1A11_13410; 5'/3'-nucleotidase: surE.
* Nicotinamide D-ribonucleotide <=> NAD+. NAD+ + H2O <=> AMP + Nicotinamide D-ribonucleotide (R00103, EC 3.6.1.22). Catalysed by NAD+ diphosphatase: nudC.
* Nicotinamide D-ribonucleotide <=> NAD+. ATP + Nicotinamide D-ribonucleotide <=> Diphosphate + NAD+ (R00137, EC 2.7.7.18). Catalysed by nicotinate-nucleotide adenylyltransferase: H1A11_11350.
* Deoxycytidine <=> Deoxyuridine. Deoxycytidine + H2O <=> Deoxyuridine + Ammonia (R02485, EC 3.5.4.5). Catalysed by cytidine deaminase: cdd.
* Deoxyuridine <=> dUMP. dUMP + H2O <=> Deoxyuridine + Orthophosphate (R02102, EC 3.1.3.5). Catalysed by 5'-nucleotidase: H1A11_13410; 5'/3'-nucleotidase: surE.
* 2-Deoxy-D-ribose 5-phosphate <=> D-Glyceraldehyde 3-phosphate. 2-Deoxy-D-ribose 5-phosphate <=> D-Glyceraldehyde 3-phosphate + Acetaldehyde (R01066, EC 4.1.2.4). Catalysed by deoxyribose-phosphate aldolase: deoC (H1A11_16015).
* 2-Deoxy-D-ribose 5-phosphate <=> Deoxyribose. 2-Deoxy-D-ribose 5-phosphate + ADP <=> Deoxyribose + ATP (R02750, EC 2.7.1.15). Catalysed by ribokinase: rbsK.
* UDP-N-acetylmuramoyl-L-alanine <=> UDP-N-acetylmuramoyl-L-alanyl-D-glutamate. ATP + UDP-N-acetylmuramoyl-L-alanine + D-Glutamate <=> ADP + Orthophosphate + UDP-N-acetylmuramoyl-L-alanyl-D-glutamate (R02783, EC 6.3.2.9). Catalysed by UDP-N-acetylmuramoylalanine--D-glutamate ligase: murD (H1A11_14280).
* MurAc(oyl-L-Ala-D-gamma-Glu-L-Lys-D-Ala-D-Ala)-diphospho-undecaprenol <=> Undecaprenyl-diphospho-N-acetylmuramoyl-(N-acetylglucosamine)-L-alanyl-gamma-D-glutamyl-L-lysyl-D-alanyl-D-alanine. MurAc(oyl-L-Ala-D-gamma-Glu-L-Lys-D-Ala-D-Ala)-diphospho-undecaprenol + UDP-N-acetyl-alpha-D-glucosamine <=> Undecaprenyl-diphospho-N-acetylmuramoyl-(N-acetylglucosamine)-L-alanyl-gamma-D-glutamyl-L-lysyl-D-alanyl-D-alanine + UDP (R05662, EC 2.4.1.227). Catalysed by UDP-N-acetylglucosamine--N-acetylmuramyl-(pentapeptide) pyrophosphoryl-undecaprenol N-acetylglucosamine transferase: murG.
* Pantetheine <=> Pantetheine 4'-phosphate. ATP + Pantetheine <=> ADP + Pantetheine 4'-phosphate (R02971, EC 2.7.1.33). Catalysed by type II pantothenate kinase: coaW.
* 3'-AMP <=> Adenosine. 3'-AMP + H2O <=> Adenosine + Orthophosphate (R01562, EC 3.1.3.6). Catalysed by 5'/3'-nucleotidase: surE.
* 3'-UMP <=> Uridine. 3'-UMP + H2O <=> Uridine + Orthophosphate (R01877, EC 3.1.3.6). Catalysed by 5'/3'-nucleotidase: surE.
* Carbamate <=> Carbamoyl phosphate. ATP + Carbamate <=> ADP + Carbamoyl phosphate (R01395, EC 6.3.5.5). Catalysed by carbamoyl-phosphate synthase large subunit: carB; carbamoyl-phosphate synthase small subunit: carA.
* D-Allose 6-phosphate <=> D-Allulose 6-phosphate (R09030, EC 5.3.1.6). Catalysed by ribose 5-phosphate isomerase B: rpiB.
* Glutaminyl-tRNA <=> L-Glutamine. ATP + L-Glutamine + tRNA(Gln) <=> AMP + Diphosphate + Glutaminyl-tRNA (R03652, EC 6.1.1.18). Catalysed by glutaminyl-tRNA synthetase: H1A11_09055.
* 3'-CMP <=> Cytidine. 3'-CMP + H2O <=> Cytidine + Orthophosphate (R02370, EC 3.1.3.6). Catalysed by 5'/3'-nucleotidase: surE.
* alpha-D-Galactosyl-(1->4)-beta-D-galactosyl-(1->4)-beta-D-glucosyl-(1<->1)-ceramide <=> Lactosylceramide. alpha-D-Galactosyl-(1->4)-beta-D-galactosyl-(1->4)-beta-D-glucosyl-(1<->1)-ceramide + H2O <=> D-Galactose + Lactosylceramide (R03618, EC 3.2.1.22). Catalysed by alpha-galactosidase: H1A11_12455.
* L-Selenocystathionine <=> Selenohomocysteine. L-Selenocystathionine + H2O <=> Selenohomocysteine + Ammonia + Pyruvate (R04941, EC 4.4.1.13). Catalysed by cysteine-S-conjugate beta-lyase: H1A11_05500.
* Selenohomocysteine <=> L-Selenomethionine. Selenohomocysteine + 5-Methyltetrahydropteroyltri-L-glutamate <=> L-Selenomethionine + Tetrahydropteroyltri-L-glutamate (R09365, EC 2.1.1.13). Catalysed by 5-methyltetrahydrofolate--homocysteine methyltransferase: metH.
* L-Selenomethionine <=> Selenomethionyl-tRNA(Met). ATP + L-Selenomethionine + tRNA(Met) <=> AMP + Diphosphate + Selenomethionyl-tRNA(Met) (R04773, EC 6.1.1.10). Catalysed by methionyl-tRNA synthetase: metG (H1A11_14965).
* Guanosine 3'-phosphate <=> Guanosine. Guanosine 3'-phosphate + H2O <=> Guanosine + Orthophosphate (R02148, EC 3.1.3.6). Catalysed by 5'/3'-nucleotidase: surE.
* Linamarin <=> Acetone cyanohydrin. Linamarin + H2O <=> Acetone cyanohydrin + beta-D-Glucose (R10040, EC 3.2.1.21). Catalysed by beta-glucosidase: bglX, H1A11_15945, H1A11_16295, H1A11_16700.
* (S)-2-Aminobutanoate <=> 2-Oxobutanoate. (S)-2-Aminobutanoate + 2-Oxoglutarate <=> 2-Oxobutanoate + L-Glutamate (R10991, EC 2.6.1.42). Catalysed by branched-chain amino acid aminotransferase: H1A11_12590.
* Daidzin <=> Daidzein. Daidzin + H2O <=> Daidzein + beta-D-Glucose (R13051, EC 3.2.1.21). Catalysed by beta-glucosidase: bglX, H1A11_15945, H1A11_16295, H1A11_16700.
* Acyl-[acyl-carrier protein] + Malonyl-[acyl-carrier protein] <=> 3-Oxoacyl-[acyl-carrier protein] + CO2 + Acyl-carrier protein (R02768, EC 2.3.1.179). Catalysed by 3-oxoacyl-[acyl-carrier-protein] synthase II: fabF.

Other genes on the map:
* atpB (H1A11_06320): F-type H+-transporting ATPase subunit a [K02108]
* atpF (H1A11_06330): F-type H+-transporting ATPase subunit b [K02109]
* atpE (H1A11_06325): F-type H+-transporting ATPase subunit c [K02110]
* atpC (H1A11_06310): F-type H+-transporting ATPase subunit epsilon [K02114]
* H1A11_06345: F0F1 ATP synthase subunit gamma [K02115]
* mtgA (H1A11_04325): peptidoglycan glycosyltransferase [K03814; EC 2.4.99.28]
* mrdA (H1A11_18125): penicillin-binding protein 2 [K05515; EC 3.4.16.4]

Modules complete in this genome:
* Lysine biosynthesis, DAP dehydrogenase pathway, aspartate => lysine (M00526)
* Lysine biosynthesis, DAP aminotransferase pathway, aspartate => lysine (M00527)
* Valine/isoleucine biosynthesis, pyruvate => valine / 2-oxobutanoate => isoleucine (M00019)
* Cysteine biosynthesis, serine => cysteine (M00021)
* Tryptophan biosynthesis, chorismate => tryptophan (M00023)
* Histidine biosynthesis, PRPP => histidine (M00026)
* CMP-KDO biosynthesis, ribulose-5P => CMP-KDO (M00063)
* Histidine degradation, histidine => N-formiminoglutamate => glutamate (M00045)
* Citrate cycle, first carbon oxidation, oxaloacetate => 2-oxoglutarate (M00010)
* Glycolysis, core module involving three-carbon compounds (M00002)
* Gluconeogenesis, oxaloacetate => fructose-6P (M00003)
* Pentose phosphate pathway, oxidative phase, glucose-6P => ribulose-5P (M00006)
* Glycolysis (Embden-Meyerhof pathway), glucose => pyruvate (M00001)
* Pantothenate biosynthesis, valine/L-aspartate => pantothenate (M00119)
* Pentose phosphate pathway, non-oxidative phase, fructose-6P => ribose-5P (M00007)
* Proline biosynthesis, glutamate => proline (M00015)
* Coenzyme A biosynthesis, pantothenate => CoA (M00120)
* Cobalamin biosynthesis, cobyrinate a,c-diamide => cobalamin (M00122)
* Biotin biosynthesis, pimeloyl-ACP/CoA => biotin (M00123)
* Isoleucine biosynthesis, pyruvate => 2-oxobutanoate (M00535)
* Glycine cleavage system (M00621)
* F-type ATPase, prokaryotes and chloroplasts (M00157)
* Phosphate acetyltransferase-acetate kinase pathway, acetyl-CoA => acetate (M00579)
* Leucine biosynthesis, 2-oxoisovalerate => 2-oxoisocaproate (M00432)
* Fatty acid biosynthesis, elongation (M00083)
* Pyruvate oxidation, pyruvate => acetyl-CoA (M00307)
* Phosphatidylethanolamine (PE) biosynthesis, PA => PS => PE (M00093)
* Glycogen degradation, glycogen => glucose-6P (M00855)
* dTDP-L-Rha biosynthesis, Glc-1P => dTDP-L-Rha (M00793)
* Lipoic acid biosynthesis, plants and bacteria, octanoyl-ACP => dihydrolipoyl-E2/H (M00881)
* PreQ1 biosynthesis, GTP => 7-Aminomethyl-7-deazaguanine (M00988)
* UDP-Galf biosynthesis, UDP-Glc => UDP-Galf (M01004)
* GDP-Man biosynthesis, Fru-6P => GDP-Man (M01000)
